Lactobacillus plantarum strain FBR5 (Tjmoutinho/Lactobacillus): Peptidoglycan biosynthesis
Organism: Lactiplantibacillus plantarum
7 reactions and 5 genes.
The model file names no subsystems; reactions are grouped by the subsystem or pathway that their identifiers have in BiGG, VMH, KEGG or MetaCyc, so a group may be only a fragment of its pathway.

reaction | equation | compartment | EC | gene rule | PMID
UDP-N-acetylmuramoyl-L-alanyl-D-glutamate:L-lysine gamma-ligase (ADP-forming) | ATP + L-Lysine + UDP-N-acetylmuramoyl-L-alanyl-D-glutamate <-> ADP + Phosphate + H+ + UDP-N-acetylmuramoyl-L-alanyl-D-glutamyl-L-lysine | cytosol | 6.3.2.7 | 1590_._196_._peg_._1585 | -
Undecaprenyl-diphosphate phosphohydrolase | H2O + Bactoprenyl diphosphate -> Phosphate + 2 H+ + Undecaprenylphosphate | cytosol | 3.6.1.27 | 1590_._196_._peg_._2059 | -
UDPMurAc(oyl-L-Ala-D-gamma-Glu-L-Lys-D-Ala-D-Ala):undecaprenyl-phosphate phospho-N-acetylmuramoyl-pentapeptide-transferase | Undecaprenylphosphate + UDPMurAc(oyl-L-Ala-D-gamma-Glu-L-Lys-D-Ala-D-Ala) <-> UMP + MurAc(oyl-L-Ala-D-gamma-Glu-L-Lys-D-Ala-D-Ala)-diphospho- undecaprenol | cytosol | 2.7.8.13 | 1590_._196_._peg_._730 | -
UDP-N-acetylmuramoyl-L-alanyl-gamma-D-glutamyl-meso-2,6-diaminopimeloyl-D-alanyl-D-alanine:undecaprenyl-phosphate phospho-N-acetylmuramoyl-pentapeptide-transferase | Undecaprenylphosphate + UDP-N-acetylmuramoyl-L-alanyl-D-glutamyl-6-carboxy-L-lysyl-D-alanyl- D-alanine <-> UMP + Undecaprenyl-diphospho-N-acetylmuramoyl-L-alanyl-D-glutamyl-meso-2-6-diaminopimeloyl-D-alanyl-D-alanine | cytosol | 2.7.8.13 | 1590_._196_._peg_._730 | -
UDP-N-acetyl-D-glucosamine:undecaprenyl-diphospho-N-acetylmuramoyl-L-alanyl-gamma-D-glutamyl-meso-2,6-diaminopimeloyl-D-alanyl-D-alanine 4-beta-N-acetylglucosaminlytransferase | UDP-N-acetylglucosamine + Undecaprenyl-diphospho-N-acetylmuramoyl-L-alanyl-D-glutamyl-meso-2-6-diaminopimeloyl-D-alanyl-D-alanine <-> UDP + Undecaprenyl-diphospho-N-acetylmuramoyl--N-acetylglucosamine-L-ala-D-glu-meso-2-6-diaminopimeloyl-D-ala-D-ala | cytosol | 2.4.1.227 | 1590_._196_._peg_._732 | -
UDP-N-acetyl-D-glucosamine:N-acetyl-alpha-D-muramyl(oyl-L-Ala-gamma-D-Glu-L-Lys-D-Ala-D-Ala)-diphosphoundecaprenol 4-beta-N-acetylglucosaminlytransferase | UDP-N-acetylglucosamine + MurAc(oyl-L-Ala-D-gamma-Glu-L-Lys-D-Ala-D-Ala)-diphospho- undecaprenol <-> UDP + Undecaprenyl-diphospho-N-acetylmuramoyl-(N-acetylglucosamine)-L-alanyl-gamma-D-glutamyl-L-lysyl-D-alanyl-D-alanine | cytosol | 2.4.1.227 | 1590_._196_._peg_._732 | -
Undecaprenyl-diphospho-N-acetylmuramoyl-(N-acetylglucosamine)-L-alanyl-gamma-D-glutamyl-L-lysyl-D-alanyl-D-alanine:ammonia ligase (ADP-forming) | ATP + NH3 + Undecaprenyl-diphospho-N-acetylmuramoyl-(N-acetylglucosamine)-L-alanyl-gamma-D-glutamyl-L-lysyl-D-alanyl-D-alanine -> ADP + Phosphate + H+ + Undecaprenyl-diphospho-N-acetylmuramoyl-(N-acetylglucosamine)-L-alanyl-D-isoglutaminyl-L-lysyl-D-alanyl-D-alanine | cytosol | 6.3.5.- | 1590_._196_._peg_._1595 | -